Transport, Inner Membrane in an organism or community that the file does not name (part 4 of 4)
Subsystem of completeGapfilledEcoliModel (Tjmoutinho/CANYUNs), a genome-scale metabolic model of an organism or community that the file does not name. It holds 327 reactions and 309 genes.
The model file names no subsystems; reactions are grouped by the subsystem or pathway that their identifiers have in BiGG, VMH, KEGG or MetaCyc, so a group may be only a fragment of its pathway.

253. Ornithine transport via ABC system (periplasm), EC 3.6.3.21
   ATP [cytosol] + H2O [cytosol] + Ornithine [periplasm] → ADP [cytosol] + H+ [cytosol] + Ornithine [cytosol] + Phosphate [cytosol]
   Genes: (fig_511145_12_peg_2401_b2306_VBIEscCol129921_2401_ and fig_511145_12_peg_2402_b2307_VBIEscCol129921_2402_) or (fig_511145_12_peg_2401_b2306_VBIEscCol129921_2401_ and fig_511145_12_peg_2402_b2307_VBIEscCol129921_2402_ and fig_511145_12_peg_2403_b2308_VBIEscCol129921_2403_) or (fig_511145_12_peg_2401_b2306_VBIEscCol129921_2401_ and fig_511145_12_peg_2402_b2307_VBIEscCol129921_2402_ and fig_511145_12_peg_2405_b2310_VBIEscCol129921_2405_) or (fig_511145_12_peg_2401_b2306_VBIEscCol129921_2401_ and fig_511145_12_peg_2402_b2307_VBIEscCol129921_2402_ and fig_511145_12_peg_2403_b2308_VBIEscCol129921_2403_ and fig_511145_12_peg_2405_b2310_VBIEscCol129921_2405_)

254. Putrescine transport in via proton symport
   H+ [periplasm] + Putrescine [periplasm] → H+ [cytosol] + Putrescine [cytosol]
   Genes: fig_511145_12_peg_1351_b1296_VBIEscCol129921_1351_ or fig_511145_12_peg_722_b0692_VBIEscCol129921_0722_

255. Pyridoxamine import
   Pyridoxamine [periplasm] → Pyridoxamine [cytosol]

256. Pyridoxine import
   Pyridoxine [periplasm] → Pyridoxine [cytosol]

257. Pyridoxal import
   Pyridoxal [periplasm] → Pyridoxal [cytosol]

258. D-ribose transport via ABC system (periplasm), EC 3.6.3.17
   ATP [cytosol] + H2O [cytosol] + D-Ribose [periplasm] → ADP [cytosol] + H+ [cytosol] + Phosphate [cytosol] + D-Ribose [cytosol]
   Genes: fig_511145_12_peg_1581_b1513_VBIEscCol129921_1581_ or (fig_511145_12_peg_3169_b3075_VBIEscCol129921_3169_ and fig_511145_12_peg_786_b0760_VBIEscCol129921_0786_) or (fig_511145_12_peg_3873_b3748_VBIEscCol129921_3873_ and fig_511145_12_peg_3874_b3749_VBIEscCol129921_3874_) or (fig_511145_12_peg_4212_b4086_VBIEscCol129921_4212_ and fig_511145_12_peg_4215_b4088_VBIEscCol129921_4215_) or (fig_511145_12_peg_4213_b4087_VBIEscCol129921_4213_ and fig_511145_12_peg_4215_b4088_VBIEscCol129921_4215_) or (fig_511145_12_peg_4359_b4227_VBIEscCol129921_4359_ and fig_511145_12_peg_4360_b4485_VBIEscCol129921_4360_) or (fig_511145_12_peg_4360_b4485_VBIEscCol129921_4360_ and fig_511145_12_peg_4361_b4230_VBIEscCol129921_4361_) or (fig_511145_12_peg_4360_b4485_VBIEscCol129921_4360_ and fig_511145_12_peg_4362_b4231_VBIEscCol129921_4362_) or (fig_511145_12_peg_3873_b3748_VBIEscCol129921_3873_ and fig_511145_12_peg_3874_b3749_VBIEscCol129921_3874_ and fig_511145_12_peg_3876_b3751_VBIEscCol129921_3876_) or (fig_511145_12_peg_3874_b3749_VBIEscCol129921_3874_ and fig_511145_12_peg_3875_b3750_VBIEscCol129921_3875_ and fig_511145_12_peg_3876_b3751_VBIEscCol129921_3876_) or (fig_511145_12_peg_4212_b4086_VBIEscCol129921_4212_ and fig_511145_12_peg_4213_b4087_VBIEscCol129921_4213_ and fig_511145_12_peg_4215_b4088_VBIEscCol129921_4215_) or (fig_511145_12_peg_4359_b4227_VBIEscCol129921_4359_ and fig_511145_12_peg_4360_b4485_VBIEscCol129921_4360_ and fig_511145_12_peg_4361_b4230_VBIEscCol129921_4361_) or (fig_511145_12_peg_4359_b4227_VBIEscCol129921_4359_ and fig_511145_12_peg_4360_b4485_VBIEscCol129921_4360_ and fig_511145_12_peg_4362_b4231_VBIEscCol129921_4362_) or (fig_511145_12_peg_4359_b4227_VBIEscCol129921_4359_ and fig_511145_12_peg_4361_b4230_VBIEscCol129921_4361_ and fig_511145_12_peg_4362_b4231_VBIEscCol129921_4362_) or (fig_511145_12_peg_4360_b4485_VBIEscCol129921_4360_ and fig_511145_12_peg_4361_b4230_VBIEscCol129921_4361_ and fig_511145_12_peg_4362_b4231_VBIEscCol129921_4362_) or (fig_511145_12_peg_3873_b3748_VBIEscCol129921_3873_ and fig_511145_12_peg_3874_b3749_VBIEscCol129921_3874_ and fig_511145_12_peg_3875_b3750_VBIEscCol129921_3875_ and fig_511145_12_peg_3876_b3751_VBIEscCol129921_3876_) or (fig_511145_12_peg_4359_b4227_VBIEscCol129921_4359_ and fig_511145_12_peg_4360_b4485_VBIEscCol129921_4360_ and fig_511145_12_peg_4361_b4230_VBIEscCol129921_4361_ and fig_511145_12_peg_4362_b4231_VBIEscCol129921_4362_)

259. L-rhamnose transport via proton symport (periplasm)
   H+ [periplasm] + L-Rhamnose [periplasm] → H+ [cytosol] + L-Rhamnose [cytosol]
   Genes: fig_511145_12_peg_4023_b3907_VBIEscCol129921_4023_

260. Salmochelin S4 transport via ABC system periplasm
   ATP [cytosol] + H2O [cytosol] + Salmochelin-S4 [cytosol] → ADP [cytosol] + H+ [cytosol] + Phosphate [cytosol] + Salmochelin-S4 [periplasm]
   Genes: fig_511145_12_peg_511_b0490_VBIEscCol129921_0511_

261. Salicin transport via PEPPyr  periplasm
   Phosphoenolpyruvate [cytosol] + Salicin [periplasm] → Pyruvate [cytosol] + Salicin 6-phosphate [cytosol]
   Genes: fig_511145_12_peg_79_b0076_VBIEscCol129921_0079_

262. D-sorbitol transport via PEP:Pyr PTS (periplasm)
   Phosphoenolpyruvate [cytosol] + D-Sorbitol [periplasm] → Pyruvate [cytosol] + D-Sorbitol 6-phosphate [cytosol]
   Genes: (fig_511145_12_peg_2509_b2415_VBIEscCol129921_2509_ and fig_511145_12_peg_2510_b2416_VBIEscCol129921_2510_ and fig_511145_12_peg_2793_b2702_VBIEscCol129921_2793_) or (fig_511145_12_peg_2509_b2415_VBIEscCol129921_2509_ and fig_511145_12_peg_2510_b2416_VBIEscCol129921_2510_ and fig_511145_12_peg_2795_b2704_VBIEscCol129921_2795_) or (fig_511145_12_peg_2509_b2415_VBIEscCol129921_2509_ and fig_511145_12_peg_2510_b2416_VBIEscCol129921_2510_ and fig_511145_12_peg_2793_b2702_VBIEscCol129921_2793_ and fig_511145_12_peg_2794_b2703_VBIEscCol129921_2794_ and fig_511145_12_peg_2795_b2704_VBIEscCol129921_2795_)

263. L-serine reversible transport via proton symport (periplasm)
   H+ [periplasm] + L-Serine [periplasm] ⇌ H+ [cytosol] + L-Serine [cytosol]
   Genes: fig_511145_12_peg_2896_b2796_VBIEscCol129921_2896_ or fig_511145_12_peg_2943_b2845_VBIEscCol129921_2943_ or fig_511145_12_peg_3210_b3116_VBIEscCol129921_3210_

264. L-serine via sodium symport (periplasm)
   Sodium [periplasm] + L-Serine [periplasm] → Sodium [cytosol] + L-Serine [cytosol]
   Genes: fig_511145_12_peg_3184_b3089_VBIEscCol129921_3184_

265. Shikimate transport in via proton symport (periplasm)
   H+ [periplasm] + Shikimate [periplasm] → H+ [cytosol] + Shikimate [cytosol]
   Genes: fig_511145_12_peg_1613_b4600_VBIEscCol129921_1613_ or fig_511145_12_peg_2059_b1981_VBIEscCol129921_2059_

266. Sulfite transport via ABC system (periplasm)
   ATP [cytosol] + H2O [cytosol] + Sulfite [periplasm] → ADP [cytosol] + H+ [cytosol] + Phosphate [cytosol] + Sulfite [cytosol]
   Genes: fig_511145_12_peg_265_b0262_VBIEscCol129921_0265_

267. Sucrose transport via PEP:Pyr  (periplasm)
   Phosphoenolpyruvate [cytosol] + Sucrose [periplasm] → Pyruvate [cytosol] + Sucrose 6-phosphate [cytosol]
   Genes: (fig_511145_12_peg_2509_b2415_VBIEscCol129921_2509_ and fig_511145_12_peg_2510_b2416_VBIEscCol129921_2510_ and fig_511145_12_peg_2511_b2417_VBIEscCol129921_2511_) or (fig_511145_12_peg_2509_b2415_VBIEscCol129921_2509_ and fig_511145_12_peg_2510_b2416_VBIEscCol129921_2510_ and fig_511145_12_peg_2511_b2417_VBIEscCol129921_2511_ and fig_511145_12_peg_2524_b2429_VBIEscCol129921_2524_)

268. Sulfoacetate transport via ABC system (periplasm)
   ATP [cytosol] + H2O [cytosol] + Sulfoacetate [periplasm] → ADP [cytosol] + H+ [cytosol] + Phosphate [cytosol] + Sulfoacetate [cytosol]
   Genes: fig_511145_12_peg_970_b0936_VBIEscCol129921_0970_ or (fig_511145_12_peg_967_b0933_VBIEscCol129921_0967_ and fig_511145_12_peg_968_b0934_VBIEscCol129921_0968_) or (fig_511145_12_peg_967_b0933_VBIEscCol129921_0967_ and fig_511145_12_peg_970_b0936_VBIEscCol129921_0970_) or (fig_511145_12_peg_968_b0934_VBIEscCol129921_0968_ and fig_511145_12_peg_970_b0936_VBIEscCol129921_0970_) or (fig_511145_12_peg_967_b0933_VBIEscCol129921_0967_ and fig_511145_12_peg_968_b0934_VBIEscCol129921_0968_ and fig_511145_12_peg_970_b0936_VBIEscCol129921_0970_)

269. D Tagatose transport via PEPPyr PTS periplasm
   Phosphoenolpyruvate [cytosol] + D-Tagatose [periplasm] → Pyruvate [cytosol] + D-Tagatose-1-phosphate [cytosol]

270. D-tartrate transport via proton symport (3 H) (periplasm)
   3 H+ [periplasm] + D-tartrate [periplasm] → 3 H+ [cytosol] + D-tartrate [cytosol]
   Genes: fig_511145_12_peg_4254_b4123_VBIEscCol129921_4254_

271. Taurine transport via ABC system (periplasm), EC 3.6.3.36
   ATP [cytosol] + H2O [cytosol] + Taurine [periplasm] → ADP [cytosol] + H+ [cytosol] + Phosphate [cytosol] + Taurine [cytosol]
   Genes: fig_511145_12_peg_377_b0366_VBIEscCol129921_0377_ or (fig_511145_12_peg_376_b0365_VBIEscCol129921_0376_ and fig_511145_12_peg_377_b0366_VBIEscCol129921_0377_) or (fig_511145_12_peg_377_b0366_VBIEscCol129921_0377_ and fig_511145_12_peg_378_b0367_VBIEscCol129921_0378_) or (fig_511145_12_peg_376_b0365_VBIEscCol129921_0376_ and fig_511145_12_peg_377_b0366_VBIEscCol129921_0377_ and fig_511145_12_peg_378_b0367_VBIEscCol129921_0378_)

272. Thiamine transport via ABC system (periplasm)
   ATP [cytosol] + H2O [cytosol] + Thiamin [periplasm] → ADP [cytosol] + H+ [cytosol] + Phosphate [cytosol] + Thiamin [cytosol]
   Genes: fig_511145_12_peg_1829_b1756_VBIEscCol129921_1829_ or (fig_511145_12_peg_68_b0066_VBIEscCol129921_0068_ and fig_511145_12_peg_69_b0067_VBIEscCol129921_0069_ and fig_511145_12_peg_70_b0068_VBIEscCol129921_0070_)

273. Thymidine transport in via proton symport (periplasm)
   H+ [periplasm] + Thymidine [periplasm] ⇌ H+ [cytosol] + Thymidine [cytosol]
   Genes: fig_511145_12_peg_2490_b2393_VBIEscCol129921_2490_ or fig_511145_12_peg_2499_b2406_VBIEscCol129921_2499_ or fig_511145_12_peg_3060_b2964_VBIEscCol129921_3060_

274. Thymine transport out via proton antiport (periplasm)
   H+ [periplasm] + Thymine [cytosol] → H+ [cytosol] + Thymine [periplasm]

275. Toluene transport via diffusion
   Toluene [periplasm] ⇌ Toluene [cytosol]

276. Trehalose transport via PEP:Pyr PTS (periplasm), EC 2.7.1.69
   Phosphoenolpyruvate [cytosol] + Trehalose [periplasm] → Pyruvate [cytosol] + Alpha,alpha'-Trehalose 6-phosphate [cytosol]
   Genes: fig_511145_12_peg_3805_VBIEscCol129921_3805_ or (fig_511145_12_peg_2509_b2415_VBIEscCol129921_2509_ and fig_511145_12_peg_2511_b2417_VBIEscCol129921_2511_) or (fig_511145_12_peg_2509_b2415_VBIEscCol129921_2509_ and fig_511145_12_peg_2510_b2416_VBIEscCol129921_2510_ and fig_511145_12_peg_2511_b2417_VBIEscCol129921_2511_) or (fig_511145_12_peg_2509_b2415_VBIEscCol129921_2509_ and fig_511145_12_peg_2510_b2416_VBIEscCol129921_2510_ and fig_511145_12_peg_2511_b2417_VBIEscCol129921_2511_ and fig_511145_12_peg_4372_b4240_VBIEscCol129921_4372_)

277. L-tryptophan reversible transport via proton symport (periplasm)
   H+ [periplasm] + L-Tryptophan [periplasm] ⇌ H+ [cytosol] + L-Tryptophan [cytosol]
   Genes: fig_511145_12_peg_114_b0112_VBIEscCol129921_0114_ or fig_511145_12_peg_1539_b1473_VBIEscCol129921_1539_ or fig_511145_12_peg_3256_b3161_VBIEscCol129921_3256_ or fig_511145_12_peg_3832_b3709_VBIEscCol129921_3832_

278. L-tyrosine reversible transport via proton symport (periplasm)
   H+ [periplasm] + L-Tyrosine [periplasm] ⇌ H+ [cytosol] + L-Tyrosine [cytosol]
   Genes: fig_511145_12_peg_114_b0112_VBIEscCol129921_0114_ or fig_511145_12_peg_1539_b1473_VBIEscCol129921_1539_ or fig_511145_12_peg_1990_b1907_VBIEscCol129921_1990_ or fig_511145_12_peg_3572_b3473_VBIEscCol129921_3572_ or fig_511145_12_peg_600_b0576_VBIEscCol129921_0600_

279. UHBZ1t LPAREN pp RPAREN
   4-Hydroxybenzoate [periplasm] + H+ [periplasm] ⇌ 4-Hydroxybenzoate [cytosol] + H+ [cytosol]
   Genes: fig_511145_12_peg_1848_b1775_VBIEscCol129921_1848_

280. Uracil transport in via proton symport (periplasm)
   H+ [periplasm] + Uracil [periplasm] → H+ [cytosol] + Uracil [cytosol]
   Genes: fig_511145_12_peg_1044_b1006_VBIEscCol129921_1044_ or fig_511145_12_peg_2593_b2497_VBIEscCol129921_2593_

281. Urea transport via facilitate diffusion (periplasm)
   Urea [periplasm] ⇌ Urea [cytosol]
   Genes: fig_511145_12_peg_4044_b3927_VBIEscCol129921_4044_

282. Uridine transport in via proton symport (periplasm)
   H+ [periplasm] + Uridine [periplasm] ⇌ H+ [cytosol] + Uridine [cytosol]
   Genes: fig_511145_12_peg_2490_b2393_VBIEscCol129921_2490_ or fig_511145_12_peg_2499_b2406_VBIEscCol129921_2499_ or fig_511145_12_peg_3060_b2964_VBIEscCol129921_3060_

283. L-valine transport via ABC system (periplasm)
   ATP [cytosol] + H2O [cytosol] + L-Valine [periplasm] → ADP [cytosol] + H+ [cytosol] + Phosphate [cytosol] + L-Valine [cytosol]
   Genes: fig_511145_12_peg_4179_b4058_VBIEscCol129921_4179_ or (fig_511145_12_peg_3368_b3268_VBIEscCol129921_3368_ and fig_511145_12_peg_3369_b3269_VBIEscCol129921_3369_ and fig_511145_12_peg_3370_b3270_VBIEscCol129921_3370_ and fig_511145_12_peg_3371_b3271_VBIEscCol129921_3371_) or (fig_511145_12_peg_3552_b3454_VBIEscCol129921_3552_ and fig_511145_12_peg_3553_b3455_VBIEscCol129921_3553_ and fig_511145_12_peg_3554_b3456_VBIEscCol129921_3554_ and fig_511145_12_peg_3559_b3460_VBIEscCol129921_3559_) or (fig_511145_12_peg_3552_b3454_VBIEscCol129921_3552_ and fig_511145_12_peg_3553_b3455_VBIEscCol129921_3553_ and fig_511145_12_peg_3554_b3456_VBIEscCol129921_3554_ and fig_511145_12_peg_3555_b3457_VBIEscCol129921_3555_ and fig_511145_12_peg_3559_b3460_VBIEscCol129921_3559_)

284. L-valine reversible transport via proton symport (periplasm)
   H+ [periplasm] + L-Valine [periplasm] ⇌ H+ [cytosol] + L-Valine [cytosol]
   Genes: fig_511145_12_peg_417_b0401_VBIEscCol129921_0417_ or (fig_511145_12_peg_2775_b2682_VBIEscCol129921_2775_ and fig_511145_12_peg_2776_b2683_VBIEscCol129921_2776_)

285. Vanillateproton symport transport
   H+ [periplasm] + Vanillate [periplasm] ⇌ H+ [cytosol] + Vanillate [cytosol]

286. Xanthine transport in via proton symport (periplasm)
   H+ [periplasm] + Xanthine [periplasm] → H+ [cytosol] + Xanthine [cytosol]
   Genes: fig_511145_12_peg_2975_b2882_VBIEscCol129921_2975_ or fig_511145_12_peg_3774_b3654_VBIEscCol129921_3774_

287. Xanthosine transport via proton symport (periplasm)
   H+ [periplasm] + Xanthosine [periplasm] ⇌ H+ [cytosol] + Xanthosine [cytosol]
   Genes: fig_511145_12_peg_2499_b2406_VBIEscCol129921_2499_

288. D-xylose transport via ABC system (periplasm)
   ATP [cytosol] + H2O [cytosol] + D-Xylose [periplasm] → ADP [cytosol] + H+ [cytosol] + Phosphate [cytosol] + D-Xylose [cytosol]
   Genes: fig_511145_12_peg_786_b0760_VBIEscCol129921_0786_ or (fig_511145_12_peg_3681_b3566_VBIEscCol129921_3681_ and fig_511145_12_peg_3683_b3568_VBIEscCol129921_3683_) or (fig_511145_12_peg_3682_b3567_VBIEscCol129921_3682_ and fig_511145_12_peg_3683_b3568_VBIEscCol129921_3683_) or (fig_511145_12_peg_3681_b3566_VBIEscCol129921_3681_ and fig_511145_12_peg_3682_b3567_VBIEscCol129921_3682_ and fig_511145_12_peg_3683_b3568_VBIEscCol129921_3683_)

289. D-xylose transport in via proton symport (periplasm)
   H+ [periplasm] + D-Xylose [periplasm] → H+ [cytosol] + D-Xylose [cytosol]
   Genes: fig_511145_12_peg_3989_b3877_VBIEscCol129921_3989_ or fig_511145_12_peg_4146_b4031_VBIEscCol129921_4146_

290. L-xylulose transport in via proton symport (periplasm)
   H+ [periplasm] + L-Xylulose [periplasm] → H+ [cytosol] + L-Xylulose [cytosol]
   Genes: fig_511145_12_peg_3694_b3579_VBIEscCol129921_3694_ or (fig_511145_12_peg_3693_b3578_VBIEscCol129921_3693_ and fig_511145_12_peg_3694_b3579_VBIEscCol129921_3694_) or (fig_511145_12_peg_3692_b3577_VBIEscCol129921_3692_ and fig_511145_12_peg_3693_b3578_VBIEscCol129921_3693_ and fig_511145_12_peg_3694_b3579_VBIEscCol129921_3694_)

291. Zinc transport out via antiport (periplasm)
   H+ [periplasm] + Potassium [periplasm] + Zinc [cytosol] → H+ [cytosol] + Potassium [cytosol] + Zinc [periplasm]
   Genes: fig_511145_12_peg_908_b0878_VBIEscCol129921_0908_

292. AEP transport via ABC system periplasm
   2-Aminoethylphosphonate [periplasm] + ATP [cytosol] + H2O [cytosol] → 2-Aminoethylphosphonate [cytosol] + ADP [cytosol] + H+ [cytosol] + Phosphate [cytosol]

293. L-arabinose transport via ABC system (periplasm), EC 3.6.3.17
   L-Arabinose [periplasm] + ATP [cytosol] + H2O [cytosol] → ADP [cytosol] + L-Arabinose [cytosol] + H+ [cytosol] + Phosphate [cytosol]
   Genes: (fig_511145_12_peg_1979_b4460_VBIEscCol129921_1979_ and fig_511145_12_peg_1981_b1901_VBIEscCol129921_1981_) or (fig_511145_12_peg_1980_b1900_VBIEscCol129921_1980_ and fig_511145_12_peg_1981_b1901_VBIEscCol129921_1981_) or (fig_511145_12_peg_1979_b4460_VBIEscCol129921_1979_ and fig_511145_12_peg_1980_b1900_VBIEscCol129921_1980_ and fig_511145_12_peg_1981_b1901_VBIEscCol129921_1981_)

294. L-arabinose transport via proton symport (periplasm)
   L-Arabinose [periplasm] + H+ [periplasm] ⇌ L-Arabinose [cytosol] + H+ [cytosol]
   Genes: fig_511145_12_peg_2939_b2841_VBIEscCol129921_2939_

295. L-arabinose transport via proton antiport (periplasm)
   L-Arabinose [cytosol] + H+ [periplasm] → L-Arabinose [periplasm] + H+ [cytosol]
   Genes: fig_511145_12_peg_1597_b1528_VBIEscCol129921_1597_ or fig_511145_12_peg_1729_b1657_VBIEscCol129921_1729_

296. Lysine/Cadaverine antiporter (periplasm)
   1,5-Diaminopentane [cytosol] + H+ [periplasm] + L-Lysine [periplasm] → 1,5-Diaminopentane [periplasm] + H+ [cytosol] + L-Lysine [cytosol]
   Genes: fig_511145_12_peg_4264_b4132_VBIEscCol129921_4264_ or fig_511145_12_peg_4273_b4141_VBIEscCol129921_4273_

297. L-lysine transport out via proton antiport (cytoplasm to periplasm)
   H+ [periplasm] + L-Lysine [cytosol] → H+ [cytosol] + L-Lysine [periplasm]
   Genes: fig_511145_12_peg_1874_b1798_VBIEscCol129921_1874_ or fig_511145_12_peg_3018_b2923_VBIEscCol129921_3018_

298. L-lysine transport via ABC system (periplasm), EC 3.6.3.21
   ATP [cytosol] + H2O [cytosol] + L-Lysine [periplasm] → ADP [cytosol] + H+ [cytosol] + L-Lysine [cytosol] + Phosphate [cytosol]
   Genes: fig_511145_12_peg_4234_b4106_VBIEscCol129921_4234_ or (fig_511145_12_peg_2401_b2306_VBIEscCol129921_2401_ and fig_511145_12_peg_2402_b2307_VBIEscCol129921_2402_) or (fig_511145_12_peg_2401_b2306_VBIEscCol129921_2401_ and fig_511145_12_peg_2402_b2307_VBIEscCol129921_2402_ and fig_511145_12_peg_2403_b2308_VBIEscCol129921_2403_) or (fig_511145_12_peg_2401_b2306_VBIEscCol129921_2401_ and fig_511145_12_peg_2402_b2307_VBIEscCol129921_2402_ and fig_511145_12_peg_2405_b2310_VBIEscCol129921_2405_) or (fig_511145_12_peg_2401_b2306_VBIEscCol129921_2401_ and fig_511145_12_peg_2402_b2307_VBIEscCol129921_2402_ and fig_511145_12_peg_2403_b2308_VBIEscCol129921_2403_ and fig_511145_12_peg_2405_b2310_VBIEscCol129921_2405_)

299. L-lysine transport in via proton symport (periplasm)
   H+ [periplasm] + L-Lysine [periplasm] → H+ [cytosol] + L-Lysine [cytosol]
   Genes: fig_511145_12_peg_2241_b2156_VBIEscCol129921_2241_

300. D-carnitine transport via ABC system (periplasm)
   ATP [cytosol] + D-Carnitine [periplasm] + H2O [cytosol] → ADP [cytosol] + D-Carnitine [cytosol] + H+ [cytosol] + Phosphate [cytosol]
   Genes: fig_511145_12_peg_2769_b2677_VBIEscCol129921_2769_ or fig_511145_12_peg_3289_b3195_VBIEscCol129921_3289_ or (fig_511145_12_peg_2770_b2678_VBIEscCol129921_2770_ and fig_511145_12_peg_2771_b2679_VBIEscCol129921_2771_) or (fig_511145_12_peg_2769_b2677_VBIEscCol129921_2769_ and fig_511145_12_peg_2770_b2678_VBIEscCol129921_2770_ and fig_511145_12_peg_2771_b2679_VBIEscCol129921_2771_)

301. D-carnitine outward transport (H+ antiport)
   D-Carnitine [periplasm] + H+ [periplasm] ⇌ D-Carnitine [cytosol] + H+ [cytosol]
   Genes: fig_511145_12_peg_4242_b4111_VBIEscCol129921_4242_

302. L-carnitine/D-carnitine antiporter (periplasm)
   D-Carnitine [cytosol] + L-Carnitine [periplasm] → D-Carnitine [periplasm] + L-Carnitine [cytosol]
   Genes: fig_511145_12_peg_39_b0040_VBIEscCol129921_0039_

303. L-cysteine export via ABC system (cytoplasm to periplasm), EC 3.6.3.21
   ATP [cytosol] + L-Cysteine [cytosol] + H2O [cytosol] → ADP [cytosol] + L-Cysteine [periplasm] + H+ [cytosol] + Phosphate [cytosol]
   Genes: fig_511145_12_peg_915_b0886_VBIEscCol129921_0915_ and fig_511145_12_peg_916_b0887_VBIEscCol129921_0916_

304. L-cysteine uptake via ABC system (periplasm), EC 3.6.3.21
   ATP [cytosol] + L-Cysteine [periplasm] + H2O [cytosol] → ADP [cytosol] + L-Cysteine [cytosol] + H+ [cytosol] + Phosphate [cytosol]
   Genes: fig_511145_12_peg_1999_b1917_VBIEscCol129921_1999_ and fig_511145_12_peg_2000_b1918_VBIEscCol129921_2000_ and fig_511145_12_peg_2002_b1920_VBIEscCol129921_2002_

305. L-cysteine export via facilitated transport
   L-Cysteine [cytosol] → L-Cysteine [periplasm]
   Genes: fig_511145_12_peg_1602_b1533_VBIEscCol129921_1602_ or fig_511145_12_peg_2038_b1959_VBIEscCol129921_2038_ or fig_511145_12_peg_2681_b2578_VBIEscCol129921_2681_

306. D-arabinose transport via ABC system (periplasm)
   D Arabinose [periplasm] + ATP [cytosol] + H2O [cytosol] → ADP [cytosol] + D Arabinose [cytosol] + H+ [cytosol] + Phosphate [cytosol]
   Genes: (fig_511145_12_peg_1979_b4460_VBIEscCol129921_1979_ and fig_511145_12_peg_1981_b1901_VBIEscCol129921_1981_) or (fig_511145_12_peg_1980_b1900_VBIEscCol129921_1980_ and fig_511145_12_peg_1981_b1901_VBIEscCol129921_1981_) or (fig_511145_12_peg_1979_b4460_VBIEscCol129921_1979_ and fig_511145_12_peg_1980_b1900_VBIEscCol129921_1980_ and fig_511145_12_peg_1981_b1901_VBIEscCol129921_1981_) or (fig_511145_12_peg_1979_b4460_VBIEscCol129921_1979_ and fig_511145_12_peg_1981_b1901_VBIEscCol129921_1981_ and fig_511145_12_peg_3507_b3412_VBIEscCol129921_3507_)

307. D-arabinose transport via proton antiport (periplasm)
   D Arabinose [cytosol] + H+ [periplasm] → D Arabinose [periplasm] + H+ [cytosol]
   Genes: fig_511145_12_peg_1597_b1528_VBIEscCol129921_1597_ or fig_511145_12_peg_83_b0080_VBIEscCol129921_0083_

308. D-arabinose transport via proton symport (periplasm)
   D Arabinose [periplasm] + H+ [periplasm] → D Arabinose [cytosol] + H+ [cytosol]
   Genes: fig_511145_12_peg_2939_b2841_VBIEscCol129921_2939_ or fig_511145_12_peg_4389_b4259_VBIEscCol129921_4389_

309. Iron (II) transport via ABC system (GTP) (periplasm)
   Fe2+ [periplasm] + GTP [cytosol] + H2O [cytosol] → Fe2+ [cytosol] + GDP [cytosol] + H+ [cytosol] + Phosphate [cytosol]
   Genes: fig_511145_12_peg_1251_b1203_VBIEscCol129921_1251_

310. Iron(II) transport out via antiport (periplasm)
   Fe2+ [cytosol] + H+ [periplasm] + Potassium [periplasm] → Fe2+ [periplasm] + H+ [cytosol] + Potassium [cytosol]
   Genes: fig_511145_12_peg_908_b0878_VBIEscCol129921_0908_

311. Formate transport via proton symport (uptake only, periplasm)
   Formate [periplasm] + H+ [periplasm] → Formate [cytosol] + H+ [cytosol]
   Genes: fig_511145_12_peg_2588_b2492_VBIEscCol129921_2588_ or fig_511145_12_peg_935_b0904_VBIEscCol129921_0935_

312. Formate transport via diffusion (cytoplasm to periplasm)
   Formate [cytosol] → Formate [periplasm]
   Genes: fig_511145_12_peg_2588_b2492_VBIEscCol129921_2588_ or fig_511145_12_peg_935_b0904_VBIEscCol129921_0935_

313. Oxalate:Formate antiporter (periplasm)
   Formate [cytosol] + Oxalate [periplasm] ⇌ Formate [periplasm] + Oxalate [cytosol]
   Genes: fig_511145_12_peg_3660_b3547_VBIEscCol129921_3660_

314. Glutathione export via ABC system (cytoplasm to periplasm)
   ATP [cytosol] + Reduced glutathione [cytosol] + H2O [cytosol] → ADP [cytosol] + Reduced glutathione [periplasm] + H+ [cytosol] + Phosphate [cytosol]
   Genes: fig_511145_12_peg_467_b0449_VBIEscCol129921_0467_ or (fig_511145_12_peg_915_b0886_VBIEscCol129921_0915_ and fig_511145_12_peg_916_b0887_VBIEscCol129921_0916_)

315. Reduced glutathione via ABC system (periplasm)
   ATP [cytosol] + Reduced glutathione [periplasm] + H2O [cytosol] → ADP [cytosol] + Reduced glutathione [cytosol] + H+ [cytosol] + Phosphate [cytosol]
   Genes: (fig_511145_12_peg_2268_b2180_VBIEscCol129921_2268_ and fig_511145_12_peg_858_b0831_VBIEscCol129921_0858_) or (fig_511145_12_peg_856_b0829_VBIEscCol129921_0856_ and fig_511145_12_peg_857_b0830_VBIEscCol129921_0857_ and fig_511145_12_peg_858_b0831_VBIEscCol129921_0858_) or (fig_511145_12_peg_856_b0829_VBIEscCol129921_0856_ and fig_511145_12_peg_858_b0831_VBIEscCol129921_0858_ and fig_511145_12_peg_859_b0832_VBIEscCol129921_0859_) or (fig_511145_12_peg_856_b0829_VBIEscCol129921_0856_ and fig_511145_12_peg_857_b0830_VBIEscCol129921_0857_ and fig_511145_12_peg_858_b0831_VBIEscCol129921_0858_ and fig_511145_12_peg_859_b0832_VBIEscCol129921_0859_)

316. Indole transport via proton symport, irreversible (periplasm)
   H+ [cytosol] + Indole [cytosol] → H+ [periplasm] + Indole [periplasm]
   Genes: fig_511145_12_peg_3621_b3513_VBIEscCol129921_3621_ or fig_511145_12_peg_481_b0463_VBIEscCol129921_0481_ or (fig_511145_12_peg_2151_b2074_VBIEscCol129921_2151_ and fig_511145_12_peg_2153_b2076_VBIEscCol129921_2153_) or (fig_511145_12_peg_3127_b3035_VBIEscCol129921_3127_ and fig_511145_12_peg_3364_b3265_VBIEscCol129921_3364_) or (fig_511145_12_peg_3364_b3265_VBIEscCol129921_3364_ and fig_511145_12_peg_3365_b3266_VBIEscCol129921_3365_) or (fig_511145_12_peg_3127_b3035_VBIEscCol129921_3127_ and fig_511145_12_peg_3364_b3265_VBIEscCol129921_3364_ and fig_511145_12_peg_3365_b3266_VBIEscCol129921_3365_) or (fig_511145_12_peg_3127_b3035_VBIEscCol129921_3127_ and fig_511145_12_peg_3364_b3265_VBIEscCol129921_3364_ and fig_511145_12_peg_3622_b3514_VBIEscCol129921_3622_)

317. Indole transport via proton symport, reversible (periplasm)
   H+ [periplasm] + Indole [periplasm] ⇌ H+ [cytosol] + Indole [cytosol]
   Genes: fig_511145_12_peg_3256_b3161_VBIEscCol129921_3256_

318. Lactose transport via proton aniport (periplasm)
   H+ [periplasm] + Lactose [cytosol] → H+ [cytosol] + Lactose [periplasm]
   Genes: fig_511145_12_peg_1597_b1528_VBIEscCol129921_1597_ or fig_511145_12_peg_1729_b1657_VBIEscCol129921_1729_ or fig_511145_12_peg_2256_b2170_VBIEscCol129921_2256_ or fig_511145_12_peg_73_b0070_VBIEscCol129921_0073_

319. Lactose transport via proton symport (periplasm)
   H+ [periplasm] + Lactose [periplasm] ⇌ H+ [cytosol] + Lactose [cytosol]
   Genes: fig_511145_12_peg_351_b0343_VBIEscCol129921_0351_

320. Melibiose transport in via symport (periplasm)
   H+ [periplasm] + Melibiose [periplasm] → H+ [cytosol] + Melibiose [cytosol]
   Genes: fig_511145_12_peg_4251_b4120_VBIEscCol129921_4251_

321. Melibiose transport in via antiport (periplasm)
   H+ [periplasm] + Melibiose [cytosol] → H+ [cytosol] + Melibiose [periplasm]
   Genes: fig_511145_12_peg_1597_b1528_VBIEscCol129921_1597_ or fig_511145_12_peg_1729_b1657_VBIEscCol129921_1729_

322. Spermidine transport via ABC system (periplasm), EC 3.6.3.31
   ATP [cytosol] + H2O [cytosol] + Spermidine [periplasm] → ADP [cytosol] + H+ [cytosol] + Phosphate [cytosol] + Spermidine [cytosol]
   Genes: fig_511145_12_peg_1829_b1756_VBIEscCol129921_1829_ or fig_511145_12_peg_511_b0490_VBIEscCol129921_0511_ or (fig_511145_12_peg_1505_b1440_VBIEscCol129921_1505_ and fig_511145_12_peg_1506_b1441_VBIEscCol129921_1506_) or (fig_511145_12_peg_1505_b1440_VBIEscCol129921_1505_ and fig_511145_12_peg_1506_b1441_VBIEscCol129921_1506_ and fig_511145_12_peg_1508_b1443_VBIEscCol129921_1508_) or (fig_511145_12_peg_1505_b1440_VBIEscCol129921_1505_ and fig_511145_12_peg_1507_b1442_VBIEscCol129921_1507_ and fig_511145_12_peg_1508_b1443_VBIEscCol129921_1508_) or (fig_511145_12_peg_1169_b1123_VBIEscCol129921_1169_ and fig_511145_12_peg_1170_b1124_VBIEscCol129921_1170_ and fig_511145_12_peg_1171_b1125_VBIEscCol129921_1171_ and fig_511145_12_peg_1172_b1126_VBIEscCol129921_1172_) or (fig_511145_12_peg_1505_b1440_VBIEscCol129921_1505_ and fig_511145_12_peg_1506_b1441_VBIEscCol129921_1506_ and fig_511145_12_peg_1507_b1442_VBIEscCol129921_1507_ and fig_511145_12_peg_1508_b1443_VBIEscCol129921_1508_)

323. Spermidine transport out via proton antiport (periplasm)
   H+ [periplasm] + Spermidine [cytosol] → H+ [cytosol] + Spermidine [periplasm]
   Genes: fig_511145_12_peg_1670_b1599_VBIEscCol129921_1670_ and fig_511145_12_peg_1671_b1600_VBIEscCol129921_1671_

324. L-threonine transport via ABC system (periplasm)
   ATP [cytosol] + H2O [cytosol] + L-Threonine [periplasm] → ADP [cytosol] + H+ [cytosol] + Phosphate [cytosol] + L-Threonine [cytosol]
   Genes: fig_511145_12_peg_4179_b4058_VBIEscCol129921_4179_ or (fig_511145_12_peg_3552_b3454_VBIEscCol129921_3552_ and fig_511145_12_peg_3553_b3455_VBIEscCol129921_3553_ and fig_511145_12_peg_3554_b3456_VBIEscCol129921_3554_ and fig_511145_12_peg_3559_b3460_VBIEscCol129921_3559_) or (fig_511145_12_peg_3552_b3454_VBIEscCol129921_3552_ and fig_511145_12_peg_3553_b3455_VBIEscCol129921_3553_ and fig_511145_12_peg_3554_b3456_VBIEscCol129921_3554_ and fig_511145_12_peg_3555_b3457_VBIEscCol129921_3555_ and fig_511145_12_peg_3559_b3460_VBIEscCol129921_3559_)

325. L-threonine efflux transport via proton antiport (periplasm)
   H+ [periplasm] + L-Threonine [cytosol] → H+ [cytosol] + L-Threonine [periplasm]
   Genes: fig_511145_12_peg_334_b0328_VBIEscCol129921_0334_ or fig_511145_12_peg_3939_b3823_VBIEscCol129921_3939_ or fig_511145_12_peg_840_b0813_VBIEscCol129921_0840_

326. L-threonine reversible transport via proton symport (periplasm)
   H+ [periplasm] + L-Threonine [periplasm] ⇌ H+ [cytosol] + L-Threonine [cytosol]
   Genes: fig_511145_12_peg_3210_b3116_VBIEscCol129921_3210_

327. L-threonine  via sodium symport (periplasm)
   Sodium [periplasm] + L-Threonine [periplasm] → Sodium [cytosol] + L-Threonine [cytosol]
   Genes: fig_511145_12_peg_3184_b3089_VBIEscCol129921_3184_